One subsystem of Salmonella_SEED_model (Waschina/gapseqEval), a genome-scale metabolic model of an organism or community that the file does not name: 9 reactions and 12 genes.
The model file names no subsystems; reactions are grouped by the subsystem or pathway that their identifiers have in BiGG, VMH, KEGG or MetaCyc, so a group may be only a fragment of its pathway.

- H2O + N-Acetyl-beta-alanine <-> Acetate + beta-Alanine in the cytosol_0. N-Acetyl-beta-alanine amidohydrolase (EC 3.5.1.21), encoded by 6666666.524383.peg.689.
- 2-Oxoglutarate + beta-Alanine <-> L-Glutamate + 3-Oxopropanoate in the cytosol_0. beta alanine 2 oxoglutarate aminotransferase (EC 2.6.1.19, 2.6.1.55), encoded by 6666666.524383.peg.3893.
- NAD + Hydracrylic acid <-> NADH + H+ + 3-Oxopropanoate in the cytosol_0. 3-hydroxypropanoate:NAD+ oxidoreductase (EC 1.1.1.59), encoded by 6666666.524383.peg.1588.
- NADH + 2 H+ + beta-Alanine <-> H2O + NAD + 3-Aminopropanal in the cytosol_0. 3 aminopropanal NAD plus oxidoreductase (EC 1.2.1.-, 1.2.1.19, 1.2.1.3), encoded by 6666666.524383.peg.1457.
- 3-Aminopropanal + H2O2 + NH3 -> H2O + 1,3-Propanediamine + O2 in the cytosol_0. primary amine oxidase (EC 1.4.3.21, 1.4.3.22, 1.4.3.6), encoded by unknown gene.
- ATP + beta-Alanine + Pantoate -> PPi + AMP + 2 H+ + PAN in the cytosol_0. Pantoate beta alanine ligase AMP forming (EC 6.3.2.1), encoded by 6666666.524383.peg.134.
- 3-Hydroxypropanoyl-CoA <-> H2O + Acrylyl-CoA in the cytosol_0. 3-Hydroxypropionyl-CoA hydro-lyase (EC 4.2.1.116, 4.2.1.17), encoded by (6666666.524383.peg.2423 or 6666666.524383.peg.3944) or 6666666.524383.peg.1915.
- beta-Alanyl-CoA <-> NH3 + Acrylyl-CoA in the cytosol_0. beta alanyl CoA ammonia lyase acryloyl CoA forming (EC 4.3.1.6), encoded by 6666666.524383.peg.4063.
- L-Aspartate + H+ -> CO2 + beta-Alanine in the cytosol_0. L aspartate 1 carboxy lyase beta alanine forming (EC 4.1.1.11, 4.1.1.15), encoded by 6666666.524383.peg.131 or (6666666.524383.peg.3615 or 6666666.524383.peg.1540).

Genes: 6666666.524383.peg.689, 6666666.524383.peg.2423, 6666666.524383.peg.3944, 6666666.524383.peg.1915, 6666666.524383.peg.3893, 6666666.524383.peg.4063, 6666666.524383.peg.1588, 6666666.524383.peg.131, 6666666.524383.peg.3615, 6666666.524383.peg.1540, 6666666.524383.peg.1457, 6666666.524383.peg.134

Subsystem: beta-Alanine metabolism